2572075.3 (emmamglass/Bacterial_Pathogens_GENRE_Database): Amino sugar and nucleotide sugar metabolism
Organism: Campylobacter jejuni
21 reactions and 21 genes.
The model file names no subsystems; reactions are grouped by the subsystem or pathway that their identifiers have in BiGG, VMH, KEGG or MetaCyc, so a group may be only a fragment of its pathway.
Identifiers like cje:Cj1143 are KEGG genes, often of other species, which seem to stand in for this genome's matching genes.

- NeuNGc + CTP => CMP-NeuNGc + PPi + H+ in the cytosol. Ctp:N-Glycoloylneuraminate Cytidylyltransferase (EC 2.7.7.43), encoded by cje:Cj1143 or cji:CJSA_1085.
- D-Glucosamine phosphate <=> D-Glucosamine1-phosphate in the cytosol. Phosphoglucosamine Mutase (EC 5.4.2.10), encoded by cjn:ICDCCJ07001_328.
- Acetyl-CoA + D-Glucosamine1-phosphate => CoA + H+ + N-Acetyl-D-glucosamine1-phosphate in the cytosol. Glucosamine-1-Phosphate N-Acetyltransferase (EC 2.3.1.157), encoded by cjl:PJ17_03970.
- N-Acetyl-D-glucosamine1-phosphate + UTP <=> PPi + UDP-N-acetylglucosamine in the cytosol. Udp-N-Acetylglucosamine Diphosphorylase (EC 2.7.7.23), encoded by cjl:PJ17_03970.
- UDP-N-acetylglucosamine => UDP-2-acetamido-2,6-dideoxy-beta-L-arabino-4-hexulose + H2O in the cytosol. Udp-N-Acetylglucosamine Hydro-Lyase (Inverting; Udp-2-Acetamido-2,6-Dideoxy-Beta-L-Arabino-Hexos-4-Ulose-Forming) (EC 4.2.1.115), encoded by samy:DB32_004138 or cje:Cj1293.
- UDP-2-acetamido-4-amino-2,4,6-trideoxy-beta-L-altrose + 2-Oxoglutarate <=> L-Glutamate + UDP-2-acetamido-2,6-dideoxy-beta-L-arabino-4-hexulose in the cytosol. Udp-4-Amino-4,6-Dideoxy-N-Acetyl-Beta-L-Altrosamine:2-Oxoglutarate Aminotransferase (EC 2.6.1.92), encoded by cje:Cj1294 or psyt:DSAG12_01861.
- UDP-L-Ara4O + L-Glutamate <=> UDP-L-Ara4N + 2-Oxoglutarate in the cytosol. rxn07474 (EC 2.6.1.87, 2.6.1.92), encoded by hpak:JT17_03390 or arg:QT11_C0001G0506.
- UDP-N-acetylglucosamine + Phosphoenolpyruvate => UDP-N-acetylglucosamine enolpyruvate + Phosphate in the cytosol. Phosphoenolpyruvate:Udp-N-Acetyl-D-Glucosamine 1-Carboxyvinyl-Transferase (EC 2.5.1.7), encoded by cje:Cj0858c.
- NADP + UDP-MurNAc <=> NADPH + H+ + UDP-N-acetylglucosamine enolpyruvate in the cytosol. UDP-N-acetylmuramate:NADP+ oxidoreductase (EC 1.1.1.158, 1.3.1.98), encoded by cjz:M635_04090.
- UDP-MurNAc + NAD <=> NADH + H+ + UDP-N-acetylglucosamine enolpyruvate in the cytosol. UDP-N-acetylmuramate:NADP+ oxidoreductase (EC 1.1.1.158, 1.3.1.98), encoded by cjz:M635_04090.
- UDP-N-acetylglucosamine <=> UDP-N-acetyl-D-mannosamine in the cytosol. UDP-N-acetyl-D-glucosamine 2-epimerase (EC 5.1.3.14), encoded by gka:GK3126.
- Chitobiose + H2O <=> 2 N-Acetyl-beta-D-glucosamine in the cytosol. chitobiose N-acetylglucosaminohydrolase (EC 3.2.1.52), encoded by gdj:Gdia_1396.
- Acetyl-CoA + UDP-2-acetamido-4-amino-2,4,6-trideoxy-beta-L-altrose => UDP-2,4-bis(acetamido)-2,4,6-trideoxy-beta-L-altropyranose + CoA + H+ in the cytosol. acetyl-CoA:UDP-4-amino-4,6-dideoxy-N-acetyl-beta-L-altrosamine 4-N-acetyltransferase (EC 2.3.1.-, 2.3.1.202), encoded by cjj:CJJ81176_1330.
- UDP-2,4-bis(acetamido)-2,4,6-trideoxy-beta-L-altropyranose + H2O <=> 2,4-Bis(acetamido)-2,4,6-trideoxy-beta-L-altropyranose + UDP in the cytosol. UDP-2,4-bis(acetamido)-2,4,6-trideoxy-beta-L-altropyranose hydrolase (EC 3.6.1.57), encoded by cjj:CJJ81176_1329.
- 2,4-Bis(acetamido)-2,4,6-trideoxy-beta-L-altropyranose + H2O + Phosphoenolpyruvate => 5,7-Bis(acetylamino)-3,5,7,9-tetradeoxy-L-glycero-alpha-L-manno-2-nonulopyranosonic acid + Phosphate in the cytosol. phosphoenolpyruvate:2,4-bis(acetylamino)-2,4,6-trideoxy-beta-L-altropyranose transferase (phosphate-hydrolysing, 2,7-acetylamino-transfering, 2-carboxy-2-oxoethyl-forming) (EC 2.5.1.97), encoded by cjr:CJE1512.
- CTP + 5,7-Bis(acetylamino)-3,5,7,9-tetradeoxy-L-glycero-alpha-L-manno-2-nonulopyranosonic acid => CMP-5,7-diacetamido-3,5,7,9-tetradeoxy-L-glycero-alpha-L-manno-non-2-ulopyranosonate + PPi + H+ in the cytosol. CTP:pseudaminate cytidylyltransferase (EC 2.7.7.81), encoded by cje:Cj1311.
- H2O <=> N-Acetyl-D-glucosaminide in the cytosol. [1,4-(N-Acetyl-beta-D-glucosaminyl)]n glycanohydrolase (EC 3.2.1.14), encoded by roc:HF520_08005.
- H2O => N-Acetyl-beta-D-glucosamine in the cytosol. [1,4-(N-Acetyl-beta-D-glucosaminyl)]n glycanohydrolase (EC 3.2.1.14), encoded by roc:HF520_08005.
- N-Acetyl-D-mannosamine + H2O + Phosphoenolpyruvate => Phosphate + 5-acetamido-3,5-dideoxy-D-glycero-beta-D-galacto-non-2-ulopyranosonate in the cytosol. phosphoenolpyruvate:N-acetyl-D-mannosamine C-(1-carboxyvinyl)transferase (phosphate-hydrolysing, 2-carboxy-2-oxoethyl-forming) (EC 2.5.1.56), encoded by cjw:PJ18_05655 or esl:O3K_09230.
- 5-acetamido-3,5-dideoxy-D-glycero-beta-D-galacto-non-2-ulopyranosonate + CTP => CMP-N-acetylneuraminate + PPi + H+ in the cytosol. CTP:N-acetylneuraminate cytidylyltransferase (EC 2.7.7.43), encoded by cje:Cj1143 or cji:CJSA_1085.
- N-Acetylmannosamine 6-phosphate + H2O + Phosphoenolpyruvate => N-Acetylneuraminate 9-phosphate + Phosphate in the cytosol. Phosphoenolpyruvate:N-Acetyl-D-Mannosamine-6-Phosphate C-(1-Carboxyvinyl)Transferase (Phosphate-Hydrolysing, 2-Carboxy-2-Oxoethyl-Forming) (EC 2.5.1.56, 2.5.1.57), encoded by cjw:PJ18_05655 or esl:O3K_09230.

Genes: samy:DB32_004138, cje:Cj1293, hpak:JT17_03390, arg:QT11_C0001G0506, cje:Cj1143, cji:CJSA_1085, cjn:ICDCCJ07001_328, cjr:CJE1512, gdj:Gdia_1396, cje:Cj1294, psyt:DSAG12_01861, cjj:CJJ81176_1330, cjl:PJ17_03970, cjj:CJJ81176_1329, cje:Cj0858c, gka:GK3126, roc:HF520_08005, cjz:M635_04090, cjw:PJ18_05655, esl:O3K_09230, cje:Cj1311